AGORA2 Klebsiella pneumoniae UHKPC05: Citric acid cycle
Organism: Klebsiella pneumoniae UHKPC05
26 reactions and 44 genes.
Reactions are grouped by the subsystem they have in other AGORA2 strains.

1. aconitase (half-reaction A, Citrate hydro-lyase), EC 4.2.1.3
   Citrate ⇌ cis-Aconitate + H2O  (cytoplasm)
   Genes: Y968_RS12250 or (unknown gene and Y968_RS18710)

2. aconitase (half-reaction B, Isocitrate hydro-lyase), EC 4.2.1.3
   cis-Aconitate + H2O ⇌ Isocitrate  (cytoplasm)
   Genes: Y968_RS12250 or (unknown gene and Y968_RS18710)

3. isocitrate dehydrogenase NAD irreversible
   Isocitrate + NAD+ → 2-Oxoglutarate + CO2 + NADH  (cytoplasm)

4. 2-oxoglutarate dehydrogenase, EC 1.2.4.2
   2-Oxoglutarate + H+ + Thiamine diphosphate → 3-Carboxy-1-hydroxypropyl-ThPP + CO2  (cytoplasm)
   Genes: 1284790.3.2116_12.peg or 1284790.3.2117_11.peg

5. 3-Carboxy-1-hydroxypropyl-ThPP:lipoamide, EC 1.2.4.2
   3-Carboxy-1-hydroxypropyl-ThPP + lipoamide ⇌ S-Succinyldihydrolipoamide + Thiamine diphosphate  (cytoplasm)
   Genes: 1284790.3.2116_12.peg or 1284790.3.2117_11.peg

6. Isocitrate Dehydrogenase (NADP), EC 1.1.1.42
   Isocitrate + NADP+ → 2-Oxoglutarate + CO2 + NADPH  (cytoplasm)
   Genes: 1284790.3.4462_7.peg

7. Isocitrate lyase, EC 4.1.3.1
   Isocitrate → glyoxylate + Succinate  (cytoplasm)
   Genes: 1284790.3.5073_41.peg

8. succinate dehydrogenase
   FAD + Succinate → FADH2 + Fumarate  (cytoplasm)

9. fumarate reductase, EC 1.3.99.1
   Fumarate + Menaquinol 8 → Menaquinone 8 + Succinate  (cytoplasm)
   Genes: 1284790.3.2119_22.peg or 1284790.3.3848_22.peg or 1284790.3.3849_23.peg or 1284790.3.3850_24.peg or 1284790.3.3851_26.peg

10. Malate dehydrogenase (menaquinone 8 as acceptor), EC 1.1.5.4
   L-malate + Menaquinone 8 → Menaquinol 8 + Oxaloacetate  (cytoplasm)
   Genes: 1284790.3.1199_40.peg or 1284790.3.4081_40.peg

11. Malate Dehydrogenase, EC 1.1.1.299, 1.1.1.37
   L-malate + NAD+ ⇌ H+ + NADH + Oxaloacetate  (cytoplasm)
   Genes: 1284790.3.4653_38.peg

12. ITP oxaloacetate carboxy lyase adding ITP phosphoenolpyruvate forming, irreversible
   ITP(3-) + Oxaloacetate → CO2 + IDP(3-) + Phosphoenolpyruvate  (cytoplasm)
   Genes: Y968_RS01180 or WP_002922591.1

13. Oxaloacetate synthase, reversible, EC 2.3.3.1, 2.3.3.3, 4.1.3.7
   Citrate + CoA + H+ ⇌ Acetyl-CoA + H2O + Oxaloacetate  (cytoplasm)
   Genes: 1284790.3.2123.peg or 1284790.3.759.peg

14. phosphoenolpyruvate carboxykinase, EC 4.1.1.49
   ATP + Oxaloacetate → ADP + CO2 + Phosphoenolpyruvate  (cytoplasm)
   Genes: Y968_RS23580 or Y968_RS02215

15. succinate dehydrogenase (irreversible) (menaquinone8)
   Menaquinone 8 + Succinate → Fumarate + Menaquinol 8  (cytoplasm)
   Genes: 1284790.3.2121_33.peg or 1284790.3.2122_29.peg

16. fumarate reductase, EC 1.3.99.1
   2-Demethylmenaquinol 8 + Fumarate → 2-Demethylmenaquinone 8 + Succinate  (cytoplasm)
   Genes: 1284790.3.2119_22.peg or 1284790.3.3848_22.peg or 1284790.3.3849_23.peg or 1284790.3.3850_24.peg or 1284790.3.3851_26.peg

17. succinate dehydrogenase (irreversible), EC 1.3.5.2
   Ubiquinone-8 + Succinate → Fumarate + Ubiquinol-8  (cytoplasm)
   Genes: 1284790.3.2121_33.peg or 1284790.3.2122_29.peg

18. fumarate reductase, EC 1.3.99.1
   Fumarate + Ubiquinol-8 → Ubiquinone-8 + Succinate  (cytoplasm)

19. succinyl-CoA synthetase (ADP-forming), EC 6.2.1.5
   ATP + CoA + Succinate ⇌ ADP + phosphate + Succinyl-CoA  (cytoplasm)
   Genes: 1284790.3.2114_20.peg or 1284790.3.2115_21.peg

20. succinyl-CoA:enzyme N6-(dihydrolipoyl)lysine S-succinyltransferase, irreversible
   dihydrolipoamide + Succinyl-CoA → S-Succinyldihydrolipoamide + CoA  (cytoplasm)
   Genes: 1284790.3.2116_12.peg or 1284790.3.2117_11.peg

21. Fumarase, EC 4.2.1.2
   Fumarate + H2O ⇌ L-malate  (cytoplasm)
   Genes: 1284790.3.1190_35.peg or 1284790.3.3445_34.peg or 1284790.3.3446_36.peg

22. (S)-Malate:FAD oxidoreductase, irreversible
   FAD + L-malate → FADH2 + Oxaloacetate  (cytoplasm)
   Genes: Y968_RS19985 or Y968_RS08050 or WP_004152242.1 or WP_002912994.1

23. Malate dehydrogenase (ubiquinone 8 as acceptor), EC 1.1.5.4
   L-malate + Ubiquinone-8 → Oxaloacetate + Ubiquinol-8  (cytoplasm)
   Genes: 1284790.3.1199_40.peg or 1284790.3.4081_40.peg

24. malic enzyme (NAD), EC 1.1.1.38
   L-malate + NAD+ → CO2 + NADH + Pyruvate  (cytoplasm)
   Genes: WP_002906125.1 or Y968_RS21485

25. Citrate Lyase, EC 4.1.3.6
   Citrate → Acetate + Oxaloacetate  (cytoplasm)
   Genes: Y968_RS11820 or Y968_RS11825 or Y968_RS11815

26. succinate dehyrdogenase, EC 1.3.99.1
   FADH2 + Ubiquinone-8 ⇌ FAD + Ubiquinol-8  (cytoplasm)
   Genes: ((Y968_RS10125 or Y968_RS15695) and (Y968_RS15690 or WP_002894951.1 or Y968_RS10130 or Y968_RS0126850)) or Y968_RS15680 or Y968_RS15685